# Cardiolipin Biosynthesis CL(i-14:0/17:0/a-17:0/18:2(9Z,11Z)) (SMP0691035)

Organism: Rattus norvegicus
Category: Metabolite Pathway / Metabolic
Propagated by homology from SMP0237488

## Summary
Cardiolipin (CL) is an important component of the inner mitochondrial membrane where it constitutes about 20% of the total lipid composition. It is essential for the optimal function of numerous enzymes that are involved in mitochondrial energy metabolism (Wikipedia). Cardiolipin biosynthesis occurs mainly in the mitochondria, but there also exists an alternative synthesis route for CDP-diacylglycerol that takes place in the endoplasmic reticulum. This second route may supplement this pathway. All membrane-localized enzymes are coloured dark green in the image. First, dihydroxyacetone phosphate (or glycerone phosphate) from glycolysis is used by the cytosolic enzyme glycerol-3-phosphate dehydrogenase [NAD(+)] to synthesize sn-glycerol 3-phosphate. Second, the mitochondrial outer membrane enzyme glycerol-3-phosphate acyltransferase esterifies an acyl-group to the sn-1 position of sn-glycerol 3-phosphate to form 1-acyl-sn-glycerol 3-phosphate (lysophosphatidic acid or LPA). Third, the enzyme 1-acyl-sn-glycerol-3-phosphate acyltransferase converts LPA into phosphatidic acid (PA or 1,2-diacyl-sn-glycerol 3-phosphate) by esterifying an acyl-group to the sn-2 position of the glycerol backbone. PA is then transferred to the inner mitochondrial membrane to continue cardiolipin synthesis. Fourth, magnesium-dependent phosphatidate cytidylyltransferase catalyzes the conversion of PA into CDP-diacylglycerol. Fifth, CDP-diacylglycerol--glycerol-3-phosphate 3-phosphatidyltransferase synthesizes phosphatidylglycerophosphate (PGP). Sixth, phosphatidylglycerophosphatase and protein-tyrosine phosphatase dephosphorylates PGP to form phosphatidylglycerol (PG). Last, cardiolipin synthase catalyzes the synthesis of cardiolipin by transferring a phosphatidyl group from a second CDP-diacylglycerol to PG. It requires a divalent metal cation cofactor.

## References
PMID 15057822, PMID 22673903, PMID 15489334, PMID 15632090